Cardiolipin Biosynthesis CL(i-13:0/i-20:0/i-20:0/i-24:0) (SMP0059782, PW060726)

Organism: Homo sapiens
Category: Disease

Summary:
Cardiolipin (CL) is an important component of the inner mitochondrial membrane where it constitutes about 20% of the total lipid composition. It is essential for the optimal function of numerous enzymes that are involved in mitochondrial energy metabolism. (Wikipedia) Cardiolipin biosynthesis occurs mainly in the mitochondria, but there also exists an alternative synthesis route for CDP-diacylglycerol that takes place in the endoplasmic reticulum. This second route may supplement this pathway. All membrane-localized enzymes are coloured dark green in the image. First, dihydroxyacetone phosphate (or glycerone phosphate) from glycolysis is used by the cytosolic enzyme glycerol-3-phosphate dehydrogenase [NAD(+)] to synthesize sn-glycerol 3-phosphate. Second, the mitochondrial outer membrane enzyme glycerol-3-phosphate acyltransferase esterifies an acyl-group to the sn-1 position of sn-glycerol 3-phosphate to form 1-acyl-sn-glycerol 3-phosphate (lysophosphatidic acid or LPA). Third, the enzyme 1-acyl-sn-glycerol-3-phosphate acyltransferase converts LPA into phosphatidic acid (PA or 1,2-diacyl-sn-glycerol 3-phosphate) by esterifying an acyl-group to the sn-2 position of the glycerol backbone. PA is then transferred to the inner mitochondrial membrane to continue cardiolipin synthesis. Fourth, magnesium-dependent phosphatidate cytidylyltransferase catalyzes the conversion of PA into CDP-diacylglycerol. Fifth, CDP-diacylglycerol--glycerol-3-phosphate 3-phosphatidyltransferase synthesizes phosphatidylglycerophosphate (PGP). Sixth, phosphatidylglycerophosphatase and protein-tyrosine phosphatase dephosphorylates PGP to form phosphatidylglycerol (PG). Last, cardiolipin synthase catalyzes the synthesis of cardiolipin by transferring a phosphatidyl group from a second CDP-diacylglycerol to PG. It requires a divalent metal cation cofactor. Newly synthesized cardiolipins undergo remodeling, a process carried out by the enzyme tafazzin. A mutated tafazzin gene disrupts this post-synthetic remodeling and causes Barth syndrome (BTHS), an X-linked human disease (PMID: 16973164). BTHS patients seem to lack acyl specificity and consequently, many potential cardiolipin species can exist (PMID: 16226238).

Proteins:
Phosphatidate cytidylyltransferase 2 (CDS2, O95674); Cardiolipin synthase (CRLS1, Q9UJA2); CDP-diacylglycerol--glycerol-3-phosphate 3-phosphatidyltransferase, mitochondrial (PGS1, Q32NB8); Glycerol-3-phosphate acyltransferase 1, mitochondrial (GPAM, Q9HCL2); Glycerol-3-phosphate dehydrogenase [NAD(+)], cytoplasmic (GPD1, P21695); Phosphatidylglycerophosphatase and protein-tyrosine phosphatase 1 (PTPMT1, Q8WUK0); 1-acyl-sn-glycerol-3-phosphate acyltransferase epsilon (AGPAT5, Q9NUQ2)

Metabolites:
CDP-DG(i-13:0/i-20:0); CDP-DG(i-20:0/i-24:0); CL(i-13:0/i-20:0/i-20:0/i-24:0); Coenzyme A; Cytidine monophosphate; Cytidine triphosphate; Dihydroxyacetone phosphate; Glycerol 3-phosphate; Hydrogen Ion; Isoeicosanoyl-CoA; Isotridecanoyl-CoA; LPA(i-13:0/0:0); NAD; NADH; PA(i-13:0/i-20:0); PG(i-13:0/i-20:0); PGP(i-13:0/i-20:0); Phosphate; Pyrophosphate; Water

Steps:
1. NADH + Dihydroxyacetone phosphate + Hydrogen Ion => NAD + Glycerol 3-phosphate; enzyme: Glycerol-3-phosphate dehydrogenase [NAD(+)], cytoplasmic (GPD1)
2. Isotridecanoyl-CoA + Glycerol 3-phosphate => Coenzyme A + LPA(i-13:0/0:0); enzyme: Glycerol-3-phosphate acyltransferase 1, mitochondrial (GPAM)
3. LPA(i-13:0/0:0) + Isoeicosanoyl-CoA => Coenzyme A + PA(i-13:0/i-20:0); enzyme: 1-acyl-sn-glycerol-3-phosphate acyltransferase epsilon (AGPAT5)
4. Cytidine triphosphate + PA(i-13:0/i-20:0) => CDP-DG(i-13:0/i-20:0) + Pyrophosphate; enzyme: Phosphatidate cytidylyltransferase 2 (CDS2); EC 2.7.7.41
5. CDP-DG(i-13:0/i-20:0) + Glycerol 3-phosphate => Cytidine monophosphate + PGP(i-13:0/i-20:0); enzyme: CDP-diacylglycerol--glycerol-3-phosphate 3-phosphatidyltransferase, mitochondrial (PGS1); EC 2.7.8.5
6. Water + PGP(i-13:0/i-20:0) => PG(i-13:0/i-20:0) + Phosphate; enzyme: Phosphatidylglycerophosphatase and protein-tyrosine phosphatase 1 (PTPMT1)
7. PG(i-13:0/i-20:0) + CDP-DG(i-20:0/i-24:0) => CL(i-13:0/i-20:0/i-20:0/i-24:0) + Cytidine monophosphate; enzyme: Cardiolipin synthase (CRLS1)

Linked pathways:
Glycolysis via Dihydroxyacetone phosphate

References:
PMID 16678169, PMID 21173190, PMID 22409430, PMID 18238778, PMID 16460752, PMID 24549054, PMID 7772607, PMID 14702039, PMID 17974005